One subsystem of AGORA 1.03 Clostridium difficile CD196, a genome-scale metabolic model of Clostridium difficile CD196: 4 reactions and 4 genes.

1. Dimethylallyltranstransferase, EC 2.5.1.1
   Dimethylallyl diphosphate + Isopentenyl diphosphate → Geranyl diphosphate + Diphosphate  (cytosol)
   Genes: 645462.11.peg.1116 and 645462.11.peg.1116 and 645462.11.peg.1116 and 645462.11.peg.1116

2. Geranyltranstransferase, EC 2.5.1.10
   Geranyl diphosphate + Isopentenyl diphosphate → Farnesyl diphosphate + Diphosphate  (cytosol)
   Genes: 645462.11.peg.1116 and 645462.11.peg.1116 and 645462.11.peg.1116 and 645462.11.peg.1116

3. Farnesyltranstransferase, EC 2.5.1.29
   Farnesyl diphosphate + Isopentenyl diphosphate → 2-trans,6-trans,10-trans-geranylgeranyl diphosphate(3-) + Diphosphate  (cytosol)
   Genes: 645462.11.peg.3287 or 645462.11.peg.1116 or 645462.11.peg.1116

4. Farnesyltranstransferase (Trans, Trans, Cis-Geranylgeranyl Diphosphate-Generating), EC 2.5.1.-
   Farnesyl diphosphate + Isopentenyl diphosphate → Diphosphate + trans,trans,cis-Geranylgeranyl diphosphate  (cytosol)
   Genes: 645462.11.peg.2125 or 645462.11.peg.2760

Subsystem: Cholesterol metabolism